One subsystem of Escherichia coli str. K-12 substr. MG1655 merged with RP_model_1_1 (brsynth/rptools), a genome-scale metabolic model of Escherichia coli K-12: 5 reactions and 5 genes.
The model file names no subsystems; reactions are grouped by the subsystem or pathway that their identifiers have in BiGG, VMH, KEGG or MetaCyc, so a group may be only a fragment of its pathway.

1. R226BBBB1, EC 2.7.6.5
   ATP + GTP => AMP + guanosine 3'-diphosphate 5'-triphosphate  (cytoplasm)
   Genes: RELA_ECOLI

2. R4E465480, EC 3.6.1.11, 3.6.1.40
   guanosine 3'-diphosphate 5'-triphosphate + H2O => H(+) + guanosine 3',5'-bis(diphosphate) + phosphate  (cytoplasm)
   Genes: GPPA_ECOLI

3. R30D13037, EC 3.1.7.2
   guanosine 3',5'-bis(diphosphate) + H2O => H(+) + diphosphate + GDP  (cytoplasm)
   Genes: SPOT_ECOLI

4. RC2D8CC50, EC 2.7.4.6
   ATP + GDP <=> GTP + ADP  (cytoplasm)
   Genes: KAD_ECOLI or NDK_ECOLI

5. RF9F30DEE, EC 2.7.6.5
   ATP + GDP => guanosine 3',5'-bis(diphosphate) + AMP  (cytoplasm)
   Genes: RELA_ECOLI or SPOT_ECOLI

Genes: RELA_ECOLI, SPOT_ECOLI, GPPA_ECOLI, KAD_ECOLI, NDK_ECOLI

Subsystem: metacyc:ppGpp biosynthesis